Vitamin A metabolism in Lactobacillus iners UPII 60 B
Subsystem of AGORA2 Lactobacillus iners UPII 60 B, a genome-scale metabolic model of Lactobacillus iners UPII 60 B, version 2.01. It holds 4 reactions and 4 genes.
Reactions are grouped by the subsystem they have in other AGORA2 strains.

1. Retinol Dehydrogenase (All-Trans) (RDH1), EC 1.1.1.1, 1.1.1.105
   Nicotinamide adenine dinucleotide + All-trans-Retinol <-> proton + Nicotinamide adenine dinucleotide - reduced + All-trans-Retinal  (cytoplasm)
   Genes: HMPREF0523_RS01505

2. Retinol Isomerase (11-Cis) (RETI1), EC 5.2.1.7
   All-trans-Retinol <-> 11-cis-retinol  (cytoplasm)
   Genes: tpiA [WP_006729588.1]

3. Long-Chain-Alcohol O-Fatty-Acyltransferase (HMR_6671), EC 2.3.1.75, 2.3.1.76, 2.3.1.135
   Palmitoyl-CoA (n-C16:0CoA) + 11-cis-retinol <-> 11-Cis-Retinyl-Palmitate + Coenzyme A  (cytoplasm)
   Genes: HMPREF0523_RS01445 or WP_006731158.1

4. Acyl-CoA:retinol O-acyltransferase (RTNLAT)
   Acyl coenzyme A + All-trans-Retinol <-> Retinyl Ester + Coenzyme A + proton  (cytoplasm)
   Genes: HMPREF0523_RS01445 or WP_006731158.1

Genes: HMPREF0523_RS01445, WP_006731158.1, HMPREF0523_RS01505, tpiA